Pathway: Sulfur cycle - Chitinophaga oryzae
KEGG pathway coy01320
Organism: Chitinophaga oryzae (Prokaryotes > Bacteria > Bacteroidota > Chitinophaga)
Genes are placed on KEGG's reference pathway by orthology. The organism may not use every step.
Class: Pathway map

## Assimilatory sulfate reduction, sulfate => H2S (module M00176, partly present)
Step 1: Sulfate => Adenylyl sulfate. ATP + Sulfate <=> Diphosphate + Adenylyl sulfate (R00529, EC 2.7.7.4). Catalysed by sulfate adenylyltransferase subunit 1: HF329_32300; sulfate adenylyltransferase subunit 2: cysD (HF329_32305).
Step 2: Adenylyl sulfate => 3'-Phosphoadenylyl sulfate. ATP + Adenylyl sulfate <=> ADP + 3'-Phosphoadenylyl sulfate (R00509, EC 2.7.1.25). Catalysed by adenylylsulfate kinase: cysC (HF329_09990).
Step 3: 3'-Phosphoadenylyl sulfate => Sulfite. Thioredoxin + 3'-Phosphoadenylyl sulfate <=> Thioredoxin disulfide + Sulfite + Adenosine 3',5'-bisphosphate (R02021, EC 1.8.4.8). Catalysed by phosphoadenosine phosphosulfate reductase: HF329_32310.
Step 4: Sulfite => Hydrogen sulfide. Reaction R00858 or R00859. No gene is listed for this step.

## Further reactions
  Thiosulfate => Tetrathionate. 2 Thiosulfate + 2 Ferricytochrome c <=> Tetrathionate + 2 Ferrocytochrome c (R00029, EC 1.8.2.2). Catalysed by thiosulfate dehydrogenase: HF329_12285, HF329_17760, HF329_21860, HF329_30795.
  Thiosulfate => Sulfate. Thiosulfate + 5 H2O + 8 Ferricytochrome c <=> 2 Sulfate + 8 Ferrocytochrome c + 10 H+ (R10151). Catalysed by sulfane dehydrogenase subunit SoxC: soxC (HF329_13145); S-disulfanyl-L-cysteine oxidoreductase SoxD: HF329_13150.

## Other genes on the map
  HF329_23265: DoxX family protein [K16937; EC 1.8.5.2]
